One subsystem of AGORA2 Erysipelotrichaceae bacterium 21 3, a genome-scale metabolic model of Erysipelotrichaceae bacterium 21 3, version 2.01: 5 reactions and 4 genes.

1. Coproporphyrinogen Oxidase (O2 Required), EC 1.3.3.3
   Coproporphyrinogen III + 2 H+ + O2 -> 2 CO2 + 2 H2O + Protoporphyrinogen IX  (cytosol)
   Genes: HMPREF0982_RS00780

2. glutamate-1-semialdehyde aminotransferase, EC 5.4.3.8
   L-Glutamate 1-semialdehyde <-> 5-Amino-4-oxopentanoate  (cytosol)
   Genes: HMPREF0982_RS01300

3. Porphobilinogen Synthase, EC 4.2.1.24
   2 5-Amino-4-oxopentanoate -> 2 H2O + H+ + Porphobilinogen  (cytosol)
   Genes: HMPREF0982_RS01305

4. Hydroxymethylbilane Synthase, EC 2.5.1.61, 4.3.1.8
   H2O + 4 Porphobilinogen -> Hydroxymethylbilane + 4 Ammonium  (cytosol)
   Genes: HMPREF0982_RS01315

5. Uroporphyrinogen-Iii Synthase, EC 4.2.1.75
   Hydroxymethylbilane -> H2O + Uroporphyrinogen III  (cytosol)

Subsystem: Heme synthesis